One subsystem of AGORA2 Actinobacillus pleuropneumoniae serovar 1 str 4074, a genome-scale metabolic model of Actinobacillus pleuropneumoniae serovar 1 str 4074, version 2.01: 8 reactions and 13 genes.

1. 2-dehydro-3-deoxy-6-phosphogalactonate aldolase, EC 4.1.2.21
   2-Dehydro-3-deoxy-D-galactonate 6-phosphate <=> Glyceraldehyde 3-phosphate + Pyruvate  (cytosol)
   Genes: folB [WP_005598448.1] or APPSER1_RS07225 or DRF63_RS05745 [WP_005597863.1]

2. 3-Ketolactose galactohydrolase
   3-Ketolactose + H2O <=> 3-Keto-beta-D-galactose + beta D-glucose  (cytosol)
   Genes: DRF63_RS05475 [WP_005597722.1] or APPSER1_RS05395

3. b-galactosidase, EC 3.2.1.23
   H2O + Lactose => D-Galactose + D-glucose  (cytosol)
   Genes: (DRF63_RS05475 [WP_005597722.1] or APPSER1_RS05395) or (APPSER1_RS05395 or DRF63_RS05475 [WP_005597722.1])

4. Galactokinase, EC 2.7.1.6
   ATP + D-Galactose => ADP + D-galactopyranose 1-phosphate + H+  (cytosol)
   Genes: APPSER1_RS05385 or galK [WP_005597720.1]

5. Galactose-1-Phosphate Uridylyltransferase, EC 2.7.7.10, 2.7.7.64
   D-galactopyranose 1-phosphate + H+ + UTP <=> Diphosphate + UDP-D-galactose(2-)  (cytosol)
   Genes: APPSER1_RS05380 or galT [WP_005597718.1]

6. UDPglucose 4-Epimerase, EC 5.1.3.2
   UDPglucose <=> UDP-D-galactose(2-)  (cytosol)
   Genes: galE [WP_005598364.1] or APPSER1_RS06990

7. UDPglucose-Hexose-1-Phosphate Uridylyltransferase, EC 2.7.7.12
   D-galactopyranose 1-phosphate + UDPglucose <=> D-Glucose 1-phosphate + UDP-D-galactose(2-)  (cytosol)

8. UTP-Glucose-1-Phosphate Uridylyltransferase, EC 2.7.7.9
   D-Glucose 1-phosphate + H+ + UTP <=> Diphosphate + UDPglucose  (cytosol)
   Genes: APPSER1_RS03450 or galU [WP_005596942.1]

Subsystem: Galactose metabolism